Lactobacillus_coryniformis_subsp_coryniformis_CECT_5711 (opencobra/cobratoolbox): Glutamate metabolism
Organism: Loigolactobacillus coryniformis
4 reactions and 6 genes.

1. glutamate racemase, EC 5.1.1.3
   D-Glutamate <=> L-glutamate(1-)  (cytosol)
   Genes: g.25201.CDS.1923 or g.25201.CDS.710

2. glutamine synthetase, EC 6.3.1.2
   ATP + L-glutamate(1-) + Ammonium => H+ + phosphate + ADP + L-glutamine  (cytosol)
   Genes: g.25201.CDS.21

3. L-Glutamate:NADP+ oxidoreductase (transaminating)
   NADP+ + 2 L-glutamate(1-) <=> H+ + NADPH + 2-Oxoglutarate + L-glutamine  (cytosol)
   Genes: g.25201.CDS.402 and g.25201.CDS.29

4. glutamate dehydrogenase (NADP), EC 1.4.1.13, 1.4.1.3, 1.4.1.4
   H2O + NADP+ + L-glutamate(1-) <=> H+ + NADPH + 2-Oxoglutarate + Ammonium  (cytosol)
   Genes: g.25201.CDS.446

Genes: g.25201.CDS.21, g.25201.CDS.446, g.25201.CDS.402, g.25201.CDS.29, g.25201.CDS.1923, g.25201.CDS.710